Galactose metabolism in Bacillus simplex SH B26
Subsystem of EMBL GEMs Bacillus simplex SH B26, a genome-scale metabolic model of Bacillus simplex SH B26. It holds 4 reactions and 1 gene.
The model file names no subsystems; reactions are grouped by the subsystem or pathway that their identifiers have in BiGG, VMH, KEGG or MetaCyc, so a group may be only a fragment of its pathway.

- H2O + Lactose-6-phosphate -> D-Glucose + D-Galactose 6-phosphate in the cytosol. 6-phospho-beta-galactosidase, encoded by WP_061462154.1.
- D-Galactose 6-phosphate <-> D-Tagatose 6-phosphate in the cytosol. Galactose-6-phosphate isomerase, no gene assigned.
- H2O + Tryptophanyl-beta-D-glucuronide -> D-Glucuronate + H+ + L-Tryptophan in the cytosol. Beta-glucuronidase (tryptophanyl), no gene assigned.
- L-Tryptophan + UDP-D-glucuronate <-> UDP + Tryptophanyl-beta-D-glucuronide in the cytosol. Glucuronosyltransferase (tryptophanyl), no gene assigned.